Purine and Pyrimidine Biosynthesis in Geobacter sulfurreducens PCA
Subsystem of Geobacter sulfurreducens PCA (Dengtongchu/Genome-metabolic-model), a genome-scale metabolic model of Geobacter sulfurreducens PCA. It holds 26 reactions and 29 genes.
The model file names no subsystems; reactions are grouped by the subsystem or pathway that their identifiers have in BiGG, VMH, KEGG or MetaCyc, so a group may be only a fragment of its pathway.

1. Adenylosuccinate synthase, EC 6.3.4.4
   L-Aspartate + GTP + IMP -> N6-(1,2-Dicarboxyethyl)-AMP + GDP + 2 H+ + Phosphate  (cytosol)
   Genes: AAR36698_1

2. Adenylsuccinate lyase, EC 4.3.2.2
   N6-(1,2-Dicarboxyethyl)-AMP <-> AMP + Fumarate  (cytosol)
   Genes: AAR35006_1

3. Adenylosuccinate lyase, EC 4.3.2.2
   (S)-2-[5-Amino-1-(5-phospho-D-ribosyl)imidazole-4-carboxamido]succinate <-> 5-Amino-1-(5-Phospho-D-ribosyl)imidazole-4-carboxamide + Fumarate  (cytosol)
   Genes: AAR35006_1

4. Phosphoribosylaminoimidazolecarboxamide formyltransferase, EC 2.1.2.3
   10-Formyltetrahydrofolate + 5-Amino-1-(5-Phospho-D-ribosyl)imidazole-4-carboxamide <-> 5-Formamido-1-(5-phospho-D-ribosyl)imidazole-4-carboxamide + 5,6,7,8-Tetrahydrofolate  (cytosol)
   Genes: AAR33940_1

5. IMP cyclohydrolase, EC 2.1.2.3, 3.5.4.10
   H2O + IMP <-> 5-Formamido-1-(5-phospho-D-ribosyl)imidazole-4-carboxamide  (cytosol)
   Genes: AAR33940_1

6. Phosphoribosylglycinamide formyltransferase, EC 2.1.2.2
   10-Formyltetrahydrofolate + N1-(5-Phospho-D-ribosyl)glycinamide <-> N2-Formyl-N1-(5-phospho-D-ribosyl)glycinamide + H+ + 5,6,7,8-Tetrahydrofolate  (cytosol)
   Genes: AAR35136_1

7. Phosphoribosylformylglycinamidine synthase, EC 6.3.5.3
   ATP + N2-Formyl-N1-(5-phospho-D-ribosyl)glycinamide + L-Glutamine + H2O -> ADP + 2-(Formamido)-N1-(5-phospho-D-ribosyl)acetamidine + L-Glutamate + 2 H+ + Phosphate  (cytosol)
   Genes: AAR35008_1 and AAR35009_1

8. Phosphoribosylaminoimidazole synthase, EC 6.3.3.1
   ATP + 2-(Formamido)-N1-(5-phospho-D-ribosyl)acetamidine -> ADP + 5-amino-1-(5-phospho-D-ribosyl)imidazole + H+ + Phosphate  (cytosol)
   Genes: AAR35135_1

9. Phosphoribosylaminoimidazole carboxylase, EC 6.3.4.18
   5-amino-1-(5-phospho-D-ribosyl)imidazole + ATP + Bicarbonate -> 5-phosphoribosyl-5-carboxyaminoimidazole + ADP + H+ + Phosphate  (cytosol)
   Genes: AAR33475_1

10. Phosphoribosylaminoimidazole carboxylase (mutase rxn), EC 5.4.99.18
   5-amino-1-(5-phospho-D-ribosyl)imidazole-4-carboxylate <-> 5-phosphoribosyl-5-carboxyaminoimidazole  (cytosol)
   Genes: AAR33475_1 or AAR35682_1

11. Aspartate carbamoyltransferase, EC 2.1.3.2
   L-Aspartate + Carbamoyl phosphate -> N-Carbamoyl-L-aspartate + H+ + Phosphate  (cytosol)
   Genes: AAR34647_1

12. Dihydroorotase, EC 3.5.2.3
   (S)-Dihydroorotate + H2O <-> N-Carbamoyl-L-aspartate + H+  (cytosol)
   Genes: AAR34648_1

13. MNXR70450
   H2O + NAD+ + Uracil <-> Barbiturate + H+ + NADH  (cytosol)

14. CTP synthase (glutamine), EC 6.3.4.2
   ATP + L-Glutamine + H2O + UTP -> ADP + CTP + L-Glutamate + 2 H+ + Phosphate  (cytosol)
   Genes: AAR35271_1

15. Dihydroorotic acid (menaquinone-8)
   (S)-Dihydroorotate + Menaquinone 8 -> Menaquinol 8 + Orotate  (cytosol)
   Genes: AAR35132_1 and AAR35133_1

16. Orotate phosphoribosyltransferase, EC 2.4.2.10
   Orotidine 5'-phosphate + Diphosphate <-> Orotate + 5-Phospho-alpha-D-ribose 1-diphosphate  (cytosol)
   Genes: AAR35011_1

17. Glutamine phosphoribosyldiphosphate amidotransferase, EC 2.4.2.14
   L-Glutamine + H2O + 5-Phospho-alpha-D-ribose 1-diphosphate -> L-Glutamate + Diphosphate + 5-Phospho-beta-D-ribosylamine  (cytosol)
   Genes: AAR35010_2

18. Phosphoribosylglycinamide synthase, EC 6.3.4.13
   ATP + Glycine + 5-Phospho-beta-D-ribosylamine <-> ADP + N1-(5-Phospho-D-ribosyl)glycinamide + H+ + Phosphate  (cytosol)
   Genes: AAR33941_1

19. GAR transformylase-T, EC 2.1.2.-
   ATP + Formate + N1-(5-Phospho-D-ribosyl)glycinamide -> ADP + N2-Formyl-N1-(5-phospho-D-ribosyl)glycinamide + H+ + Phosphate  (cytosol)

20. IMP dehydrogenase, EC 1.1.1.205
   H2O + IMP + NAD+ -> H+ + NADH + Xanthosine 5'-phosphate  (cytosol)
   Genes: AAR34955_1 or AAR35178_1 or AAR35386_1 or AAR35409_2 or AAR35571_1

21. GMP synthase, EC 6.3.5.2
   ATP + Ammonium + Xanthosine 5'-phosphate -> AMP + GMP + 2 H+ + Diphosphate  (cytosol)
   Genes: AAR34263_1

22. Guanylate kinase  GMPdATP, EC 2.7.4.8
   DATP + GMP <-> DADP + GDP  (cytosol)

23. GMP synthase, EC 6.3.5.2
   ATP + L-Glutamine + H2O + Xanthosine 5'-phosphate -> AMP + L-Glutamate + GMP + 2 H+ + Diphosphate  (cytosol)
   Genes: AAR34263_1 or AAR35570_1

24. Orotidine-5'-phosphate decarboxylase, EC 4.1.1.23
   H+ + Orotidine 5'-phosphate -> CO2 + UMP  (cytosol)
   Genes: AAR34835_1

25. Phosphoribosylaminoimidazolesuccinocarboxamide synthase, EC 6.3.2.6
   5-amino-1-(5-phospho-D-ribosyl)imidazole-4-carboxylate + L-Aspartate + ATP -> (S)-2-[5-Amino-1-(5-phospho-D-ribosyl)imidazole-4-carboxamido]succinate + ADP + H+ + Phosphate  (cytosol)
   Genes: AAR35467_1

26. YUMP synthetase
   Alpha-D-Ribose 5-phosphate + Uracil <-> H2O + Pseudouridine 5 phosphate  (cytosol)
   Genes: AAR34965_1 or (AAR33417_1 and AAR34778_1)